A KEGG organism pathway
Organism: Bifidobacterium animalis subsp. lactis DSM 10140 (Prokaryotes > Bacteria > Actinomycetota > Bifidobacterium)
Projected from a reference pathway through KEGG orthologs, so not all of it need apply to this organism.

[Reactions]
UDP-N-acetyl-alpha-D-glucosamine => UDP-N-acetyl-3-(1-carboxyvinyl)-D-glucosamine. Phosphoenolpyruvate + UDP-N-acetyl-alpha-D-glucosamine <=> UDP-N-acetyl-3-(1-carboxyvinyl)-D-glucosamine + Orthophosphate (R00660, EC 2.5.1.7). Catalysed by UDP-N-acetylglucosamine 1-carboxyvinyltransferase: Balat_0245.
UDP-N-acetyl-3-(1-carboxyvinyl)-D-glucosamine => UDP-N-acetylmuramate. UDP-N-acetylmuramate + NAD+ <=> UDP-N-acetyl-3-(1-carboxyvinyl)-D-glucosamine + NADH + H+ (R03191, EC 1.3.1.98). Catalysed by UDP-N-acetylmuramate dehydrogenase: Balat_0364.
UDP-N-acetylmuramate => UDP-N-acetylmuramoyl-L-alanine. ATP + UDP-N-acetylmuramate + L-Alanine <=> ADP + Orthophosphate + UDP-N-acetylmuramoyl-L-alanine (R03193, EC 6.3.2.8). Catalysed by UDP-N-acetylmuramate--alanine ligase: Balat_1197.
UDP-N-acetylmuramoyl-L-alanine => UDP-N-acetylmuramoyl-L-alanyl-D-glutamate. ATP + UDP-N-acetylmuramoyl-L-alanine + D-Glutamate <=> ADP + Orthophosphate + UDP-N-acetylmuramoyl-L-alanyl-D-glutamate (R02783, EC 6.3.2.9). Catalysed by UDP-N-acetylmuramoylalanine--D-glutamate ligase: Balat_1200.
UDP-N-acetylmuramoyl-L-alanyl-gamma-D-glutamyl-L-lysine + D-Alanyl-D-alanine => UDPMurNAc(oyl-L-Ala-D-gamma-Glu-L-Lys-D-Ala-D-Ala). ATP + UDP-N-acetylmuramoyl-L-alanyl-gamma-D-glutamyl-L-lysine + D-Alanyl-D-alanine <=> ADP + Orthophosphate + UDPMurNAc(oyl-L-Ala-D-gamma-Glu-L-Lys-D-Ala-D-Ala) (R04573, EC 6.3.2.10). Catalysed by UDP-N-acetylmuramoyl-tripeptide--D-alanyl-D-alanine ligase: Balat_1202.
UDPMurNAc(oyl-L-Ala-D-gamma-Glu-L-Lys-D-Ala-D-Ala) + di-trans,poly-cis-Undecaprenyl phosphate => MurAc(oyl-L-Ala-D-gamma-Glu-L-Lys-D-Ala-D-Ala)-diphospho-undecaprenol. UDPMurNAc(oyl-L-Ala-D-gamma-Glu-L-Lys-D-Ala-D-Ala) + di-trans,poly-cis-Undecaprenyl phosphate <=> UMP + MurAc(oyl-L-Ala-D-gamma-Glu-L-Lys-D-Ala-D-Ala)-diphospho-undecaprenol (R05629, EC 2.7.8.13). Catalysed by phospho-N-acetylmuramoyl-pentapeptide-transferase: mraY (Balat_1201).
MurAc(oyl-L-Ala-D-gamma-Glu-L-Lys-D-Ala-D-Ala)-diphospho-undecaprenol => Undecaprenyl-diphospho-N-acetylmuramoyl-(N-acetylglucosamine)-L-alanyl-gamma-D-glutamyl-L-lysyl-D-alanyl-D-alanine. MurAc(oyl-L-Ala-D-gamma-Glu-L-Lys-D-Ala-D-Ala)-diphospho-undecaprenol + UDP-N-acetyl-alpha-D-glucosamine <=> Undecaprenyl-diphospho-N-acetylmuramoyl-(N-acetylglucosamine)-L-alanyl-gamma-D-glutamyl-L-lysyl-D-alanyl-D-alanine + UDP (R05662, EC 2.4.1.227). Catalysed by UDP-N-acetylglucosamine--N-acetylmuramyl-(pentapeptide) pyrophosphoryl-undecaprenol N-acetylglucosamine transferase: Balat_1198.
Undecaprenyl-diphospho-N-acetylmuramoyl-(N-acetylglucosamine)-L-alanyl-gamma-D-glutamyl-L-lysyl-D-alanyl-D-alanine => Undecaprenyl-diphospho-N-acetylmuramoyl-(N-acetylglucosamine)-L-alanyl-D-isoglutaminyl-L-lysyl-D-alanyl-D-alanine. ATP + Undecaprenyl-diphospho-N-acetylmuramoyl-(N-acetylglucosamine)-L-alanyl-gamma-D-glutamyl-L-lysyl-D-alanyl-D-alanine + Ammonia <=> ADP + Orthophosphate + Undecaprenyl-diphospho-N-acetylmuramoyl-(N-acetylglucosamine)-L-alanyl-D-isoglutaminyl-L-lysyl-D-alanyl-D-alanine (R05030, EC 6.3.5.13). Catalysed by lipid II isoglutaminyl synthase (glutamine-hydrolysing): Balat_0196; lipid II isoglutaminyl synthase (glutamine-hydrolysing): Balat_0195.
Undecaprenyl-diphospho-N-acetylmuramoyl-(N-acetylglucosamine)-L-alanyl-gamma-D-glutamyl-L-lysyl-(L-alanyl)-D-alanyl-D-alanine => Undecaprenyl-diphospho-N-acetylmuramoyl-(N-acetylglucosamine)-L-alanyl-gamma-D-glutamyl-L-lysyl-(L-alanyl-L-alanyl)-D-alanyl-D-alanine. L-Alanyl-tRNA + Undecaprenyl-diphospho-N-acetylmuramoyl-(N-acetylglucosamine)-L-alanyl-gamma-D-glutamyl-L-lysyl-(L-alanyl)-D-alanyl-D-alanine <=> tRNA(Ala) + Undecaprenyl-diphospho-N-acetylmuramoyl-(N-acetylglucosamine)-L-alanyl-gamma-D-glutamyl-L-lysyl-(L-alanyl-L-alanyl)-D-alanyl-D-alanine (R08780, EC 2.3.2.-). Catalysed by alanine adding enzyme: Balat_0288.
UDP-N-acetylmuramoyl-L-alanyl-D-glutamate => UDP-N-acetylmuramoyl-L-alanyl-gamma-D-glutamyl-meso-2,6-diaminopimelate. ATP + UDP-N-acetylmuramoyl-L-alanyl-D-glutamate + meso-2,6-Diaminoheptanedioate <=> ADP + Orthophosphate + UDP-N-acetylmuramoyl-L-alanyl-gamma-D-glutamyl-meso-2,6-diaminopimelate (R02788, EC 6.3.2.13). Catalysed by UDP-N-acetylmuramoyl-L-alanyl-D-glutamate--2,6-diaminopimelate ligase: murE (Balat_1168).
UDP-N-acetylmuramoyl-L-alanyl-gamma-D-glutamyl-meso-2,6-diaminopimelate + D-Alanyl-D-alanine => UDP-N-acetylmuramoyl-L-alanyl-D-glutamyl-6-carboxy-L-lysyl-D-alanyl-D-alanine. ATP + UDP-N-acetylmuramoyl-L-alanyl-gamma-D-glutamyl-meso-2,6-diaminopimelate + D-Alanyl-D-alanine <=> ADP + Orthophosphate + UDP-N-acetylmuramoyl-L-alanyl-D-glutamyl-6-carboxy-L-lysyl-D-alanyl-D-alanine (R04617, EC 6.3.2.10). Catalysed by UDP-N-acetylmuramoyl-tripeptide--D-alanyl-D-alanine ligase: Balat_1202.
UDP-N-acetylmuramoyl-L-alanyl-D-glutamyl-6-carboxy-L-lysyl-D-alanyl-D-alanine + di-trans,poly-cis-Undecaprenyl phosphate => Undecaprenyl-diphospho-N-acetylmuramoyl-L-alanyl-D-glutamyl-meso-2,6-diaminopimeloyl-D-alanyl-D-alanine. UDP-N-acetylmuramoyl-L-alanyl-D-glutamyl-6-carboxy-L-lysyl-D-alanyl-D-alanine + di-trans,poly-cis-Undecaprenyl phosphate <=> UMP + Undecaprenyl-diphospho-N-acetylmuramoyl-L-alanyl-D-glutamyl-meso-2,6-diaminopimeloyl-D-alanyl-D-alanine (R05630, EC 2.7.8.13). Catalysed by phospho-N-acetylmuramoyl-pentapeptide-transferase: mraY.
Undecaprenyl-diphospho-N-acetylmuramoyl-L-alanyl-D-glutamyl-meso-2,6-diaminopimeloyl-D-alanyl-D-alanine => Undecaprenyl-diphospho-N-acetylmuramoyl-(N-acetylglucosamine)-L-alanyl-D-glutamyl-meso-2,6-diaminopimeloyl-D-alanyl-D-alanine. Undecaprenyl-diphospho-N-acetylmuramoyl-L-alanyl-D-glutamyl-meso-2,6-diaminopimeloyl-D-alanyl-D-alanine + UDP-N-acetyl-alpha-D-glucosamine <=> Undecaprenyl-diphospho-N-acetylmuramoyl-(N-acetylglucosamine)-L-alanyl-D-glutamyl-meso-2,6-diaminopimeloyl-D-alanyl-D-alanine + UDP (R05032, EC 2.4.1.227). Catalysed by UDP-N-acetylglucosamine--N-acetylmuramyl-(pentapeptide) pyrophosphoryl-undecaprenol N-acetylglucosamine transferase: Balat_1198.
UDP-N-acetyl-3-(1-carboxyvinyl)-D-glucosamine => UDP-N-acetylmuramate. UDP-N-acetylmuramate + NADP+ <=> UDP-N-acetyl-3-(1-carboxyvinyl)-D-glucosamine + NADPH + H+ (R03192, EC 1.3.1.98). Catalysed by UDP-N-acetylmuramate dehydrogenase: Balat_0364.
D-Alanine <=> D-Alanyl-D-alanine. ATP + 2 D-Alanine <=> ADP + Orthophosphate + D-Alanyl-D-alanine (R01150, EC 6.3.2.4). Catalysed by D-alanine-D-alanine ligase: Balat_0248.
trans,trans-Farnesyl diphosphate => di-trans,poly-cis-Undecaprenyl diphosphate. trans,trans-Farnesyl diphosphate + 8 Isopentenyl diphosphate <=> di-trans,poly-cis-Undecaprenyl diphosphate + 8 Diphosphate (R06447, EC 2.5.1.31). Catalysed by undecaprenyl diphosphate synthase: Balat_1246.
di-trans,poly-cis-Undecaprenyl diphosphate => di-trans,poly-cis-Undecaprenyl phosphate. di-trans,poly-cis-Undecaprenyl diphosphate + H2O <=> di-trans,poly-cis-Undecaprenyl phosphate + Orthophosphate (R05627, EC 3.6.1.27). Catalysed by undecaprenyl-diphosphatase: Balat_0838.

[Other genes on the map]
Balat_0087: Bacterial cell division membrane protein [K03588; EC 2.4.99.28]
Balat_1199: FtsW-like protein [K03588; EC 2.4.99.28]
peptidoglycan synthetase (Balat_1204): penicillin-binding protein 3 [K03587; EC 3.4.16.4]
Balat_0086: penicillin binding protein transpeptidase [K05364]

The pathway described above: Peptidoglycan biosynthesis - Bifidobacterium animalis subsp. lactis DSM 10140
KEGG pathway blt00550
Class: Metabolism > Glycan biosynthesis and metabolism
